One subsystem of Chlamydia_trachomatis_D/UW-3/CX_SEED_model (dengxiao01/model_contorl), a genome-scale metabolic model of Chlamydia trachomatis D/UW-3/CX: 8 reactions and 7 genes.
The model file names no subsystems; reactions are grouped by the subsystem or pathway that their identifiers have in BiGG, VMH, KEGG or MetaCyc, so a group may be only a fragment of its pathway.

- 3-phosphoshikimate + H(+) + ADP ⇌ ATP + shikimate in the cytoplasm. mnxr104379c3 (EC 2.7.1.71), encoded by peg.374. Rhea 13121, 13122; KEGG R02412; MetaNetX MNXR104379.
- H(+) + 3-dehydroshikimate + NADPH ⇌ NADP(+) + shikimate in the cytoplasm. mnxr104378c3 (EC 1.1.1.25, 1.1.1.282), encoded by peg.377. Rhea 17737, 17738; KEGG R02413; MetaNetX MNXR104378.
- indole + L-serine ⇌ L-tryptophan + H2O in the cytoplasm. mnxr146597c3 (EC 4.2.1.122, 4.2.1.20), encoded by peg.171 and peg.172. Rhea 26434, 26435; KEGG R00674; MetaNetX MNXR146597.
- 5-O-(1-carboxyvinyl)-3-phosphoshikimate → chorismate + phosphate in the cytoplasm. mnxr96709c3 (EC 4.2.3.5), encoded by peg.375. Rhea 21020, 21021; KEGG R01714; MetaNetX MNXR96709.
- chorismate → prephenate in the cytoplasm. mnxr153200c3 (EC 5.4.99.5), encoded by peg.389. Rhea 13897, 13898; KEGG R01715; MetaNetX MNXR153200.
- D-erythrose 4-phosphate + phosphoenolpyruvate + H2O → 7-phospho-2-dehydro-3-deoxy-D-arabino-heptonate + phosphate in the cytoplasm. mnxr97218c3 (EC 2.5.1.54, 2.5.1.55, 4.1.2.15), encoded by peg.389. Rhea 14717, 14718; KEGG R01826; MetaNetX MNXR97218.
- 7-phospho-2-dehydro-3-deoxy-D-arabino-heptonate → 3-dehydroquinate + phosphate in the cytoplasm. mnxr153354c3 (EC 4.2.3.4), encoded by peg.376. Rhea 21968, 21969; KEGG R03083; MetaNetX MNXR153354.
- 3-dehydroquinate → 3-dehydroshikimate + H2O in the cytoplasm. mnxr153359c3 (EC 4.2.1.10), encoded by peg.377. Rhea 21096, 21097; KEGG R03084; MetaNetX MNXR153359.

Subsystem: Tyrosine, Tryptophan, and Phenylalanine Metabolism